Mycolic acid biosynthesis - Variovorax sp. PAMC 28711
KEGG pathway vaa00074
Organism: Variovorax sp. PAMC 28711 (Prokaryotes > Bacteria > Betaproteobacteria > Variovorax)
Genes are placed on KEGG's reference pathway by orthology. The organism may not use every step.
Class: Metabolism > Lipid metabolism

Mycolic acids are alpha-alkyl, beta-hydroxy long-chain fatty acids, which are essential components of the cell walls of mycobacteria and related bacteria such as Nocardia and Rhodococcus. The structures of mycolic acids are composed of a meromycolic chain and an alpha-branch. Functional groups and carbon chain lengths vary depending on the genus, species and strain levels of bacteria. Corynebacteria also synthesize mycolic acids, called corynomycolic acids, which are shorter and less modified than mycobacterial mycolic acids. In mycobacteria, the biosynthetic pathway starts with de novo synthesis and elongation of fatty acids by FAS I and FAS II, respectively. FAS II products undergo further elongation, desaturation and modification to produce meromycolic acids, while carboxylation of very-long-chain acyl-CoA further elongated by FAS I yields carboxyacyl-CoA (alpha-branch). Mycolic beta-ketoester formed by condensation of the activated meromycolic chain and the carboxylated acyl chain, upon reduction, leads to the mature mycolate, TMM (trehalose monomycolate). Mycolyltransferase (Ag85) then catalyzes the transfer of a mycolate from TMM to the cell wall arabinogalactan and to other TMMs to form mAGP and TDM (trehalose dimycolate), respectively.

Reactions
Malonyl-CoA + Acyl-carrier protein => Malonyl-[acyl-carrier protein]. Malonyl-CoA + Acyl-carrier protein <=> CoA + Malonyl-[acyl-carrier protein] (R01626, EC 2.3.1.39). Catalysed by [acyl-carrier-protein] S-malonyltransferase: AX767_15070.
Apo-[acyl-carrier protein] => Acyl-carrier protein. CoA + Apo-[acyl-carrier protein] <=> Adenosine 3',5'-bisphosphate + Acyl-carrier protein (R01625, EC 2.7.8.7). Catalysed by holo-[acyl-carrier protein] synthase: AX767_15150.

Other genes on the map
AX767_10325: phosphopantetheine-binding protein [K02078]
AX767_15080: acyl carrier protein [K02078]
AX767_19195: acyl carrier protein [K02078]
AX767_19250: phosphopantetheine-binding protein [K02078]
